One subsystem of GCA_003315195.1 (dienerlab/2026_strain_course), a genome-scale metabolic model of an organism or community that the file does not name: 75 reactions and 13 genes.

reaction | equation | compartment | EC | gene rule | PMID
Dodecanoyl-[acyl-carrier protein]:malonyl-CoA C-acyltransferase(decarboxylating, oxoacyl- and enoyl-reducing) | H+ + NADH + (2E)-Dodecenoyl-[acp] → NAD + Dodecanoyl-ACP | cytosol | 2.3.1.85, 2.3.1.86 | QNRV01000002_1_2 or QNRV01000006_1_3 or QNRV01000006_1_4 or QNRV01000015_1_13 or QNRV01000019_1_58 or QNRV01000027_1_21 or QNRV01000027_1_22 or QNRV01000045_1_9 | -
dodecanoyl-[acyl-carrier-protein]:malonyl-[acyl-carrier-protein] C-acyltransferase (decarboxylating) | H+ + Dodecanoyl-ACP + Malonyl-acyl-carrierprotein- → CO2 + 3-oxotetradecanoyl-acp + ACP | cytosol | 2.3.1.179, 2.3.1.41 | QNRV01000001_1_65 or QNRV01000002_1_2 or QNRV01000004_1_17 or QNRV01000004_1_21 or QNRV01000006_1_3 or QNRV01000006_1_4 or QNRV01000015_1_13 or QNRV01000027_1_21 or QNRV01000027_1_22 or QNRV01000045_1_9 | -
(3R)-3-Hydroxytetradecanoyl-[acyl-carrier-protein]:NADP+ oxidoreductase | NADP + HMA ⇌ H+ + NADPH + 3-oxotetradecanoyl-acp | cytosol | 2.3.1.85, 2.3.1.86 | QNRV01000001_1_66 or QNRV01000002_1_2 or QNRV01000004_1_19 or QNRV01000006_1_3 or QNRV01000006_1_4 or QNRV01000015_1_13 or QNRV01000027_1_21 or QNRV01000027_1_22 or QNRV01000045_1_9 | -
(3R)-3-Hydroxybutanoyl-[acyl-carrier-protein] hydro-lyase | (R)-3-Hydroxybutanoyl-[acyl-carrier protein] → H2O + But-2-enoyl-[acyl-carrier protein] | cytosol | 4.2.1.59 | - | -
Butyryl-[acyl-carrier protein]:malonyl-CoA C-acyltransferase(decarboxylating, oxoacyl- and enoyl-reducing) | H+ + NADH + But-2-enoyl-[acyl-carrier protein] → NAD + Butyryl-ACP | cytosol | 2.3.1.85, 2.3.1.86 | QNRV01000002_1_2 or QNRV01000006_1_3 or QNRV01000006_1_4 or QNRV01000015_1_13 or QNRV01000019_1_58 or QNRV01000027_1_21 or QNRV01000027_1_22 or QNRV01000045_1_9 | -
butyryl-[acyl-carrier protein]:malonyl-[acyl-carrier-protein] C-acyltransferase (decarboxylating) | H+ + Butyryl-ACP + Malonyl-acyl-carrierprotein- → CO2 + 3-Oxohexanoyl-[acp] + ACP | cytosol | 2.3.1.179, 2.3.1.41 | QNRV01000001_1_65 or QNRV01000002_1_2 or QNRV01000004_1_17 or QNRV01000004_1_21 or QNRV01000006_1_3 or QNRV01000006_1_4 or QNRV01000015_1_13 or QNRV01000027_1_21 or QNRV01000027_1_22 or QNRV01000045_1_9 | -
(3R)-3-Hydroxyhexanoyl-[acyl-carrier-protein]:NADP+ oxidoreductase | NADP + D-3-Hydroxyhexanoyl-[acp] ⇌ H+ + NADPH + 3-Oxohexanoyl-[acp] | cytosol | 2.3.1.85, 2.3.1.86 | QNRV01000001_1_66 or QNRV01000002_1_2 or QNRV01000004_1_19 or QNRV01000006_1_3 or QNRV01000006_1_4 or QNRV01000015_1_13 or QNRV01000027_1_21 or QNRV01000027_1_22 or QNRV01000045_1_9 | -
3-hydroxyacyl-[acyl-carrier-protein] dehydratase (n-C4:0) | (R)-3-Hydroxyacyl-[acyl-carrier protein] ⇌ H2O + But-2-enoyl-[acyl-carrier protein] | cytosol | 4.2.1.59 | - | -
(3R)-3-Hydroxybutanoyl-[acyl-carrier-protein] hydro-lyase | D-3-Hydroxyhexanoyl-[acp] ⇌ H2O + (2E)-Hexenoyl-[acp] | cytosol | 2.3.1.85, 2.3.1.86 | QNRV01000002_1_2 or QNRV01000006_1_3 or QNRV01000006_1_4 or QNRV01000015_1_13 or QNRV01000027_1_21 or QNRV01000027_1_22 or QNRV01000045_1_9 | -
Hexanoyl-[acyl-carrier protein]:malonyl-CoA C-acyltransferase(decarboxylating, oxoacyl- and enoyl-reducing) | H+ + NADH + (2E)-Hexenoyl-[acp] → NAD + Hexanoyl-ACP | cytosol | 2.3.1.85, 2.3.1.86 | QNRV01000002_1_2 or QNRV01000006_1_3 or QNRV01000006_1_4 or QNRV01000015_1_13 or QNRV01000019_1_58 or QNRV01000027_1_21 or QNRV01000027_1_22 or QNRV01000045_1_9 | -
hexanoyl-[acyl-carrier protein]:malonyl-[acyl-carrier-protein] C-acyltransferase (decarboxylating) | H+ + Hexanoyl-ACP + Malonyl-acyl-carrierprotein- → CO2 + 3-oxooctanoyl-acp + ACP | cytosol | 2.3.1.179, 2.3.1.41 | QNRV01000001_1_65 or QNRV01000002_1_2 or QNRV01000004_1_17 or QNRV01000004_1_21 or QNRV01000006_1_3 or QNRV01000006_1_4 or QNRV01000015_1_13 or QNRV01000027_1_21 or QNRV01000027_1_22 or QNRV01000045_1_9 | -
(3R)-3-Hydroxyoctanoyl-[acyl-carrier-protein]:NADP+ oxidoreductase | NADP + (R)-3-Hydroxyoctanoyl-[acyl-carrier protein] ⇌ H+ + NADPH + 3-oxooctanoyl-acp | cytosol | 2.3.1.85, 2.3.1.86 | QNRV01000001_1_66 or QNRV01000002_1_2 or QNRV01000004_1_19 or QNRV01000006_1_3 or QNRV01000006_1_4 or QNRV01000015_1_13 or QNRV01000027_1_21 or QNRV01000027_1_22 or QNRV01000045_1_9 | -
(3R)-3-Hydroxypalmitoyl-[acyl-carrier-protein] hydro-lyase | R-3-hydroxypalmitoyl-acyl-carrierprotein- ⇌ H2O + (2E)-Hexadecenoyl-[acp] | cytosol | 2.3.1.85, 2.3.1.86 | QNRV01000002_1_2 or QNRV01000006_1_3 or QNRV01000006_1_4 or QNRV01000015_1_13 or QNRV01000027_1_21 or QNRV01000027_1_22 or QNRV01000045_1_9 | -
Hexadecanoyl-[acyl-carrier protein]:malonyl-CoA C-acyltransferase(decarboxylating, oxoacyl- and enoyl-reducing) | H+ + NADH + (2E)-Hexadecenoyl-[acp] → NAD + hexadecanoyl-acp | cytosol | 2.3.1.85, 2.3.1.86 | QNRV01000002_1_2 or QNRV01000006_1_3 or QNRV01000006_1_4 or QNRV01000015_1_13 or QNRV01000019_1_58 or QNRV01000027_1_21 or QNRV01000027_1_22 or QNRV01000045_1_9 | -
trans hexadecenoyl-[acp] reductase | H+ + NADH + (2E)-Hexadecenoyl-[acp] → NAD + Palmitoyl-ACP | cytosol | 1.3.1.9 | QNRV01000019_1_58 | -
3-oxoacyl-[acyl-carrier-protein] synthase (n-C18:0) | H+ + Malonyl-acyl-carrierprotein- + Palmitoyl-ACP → CO2 + ACP + 3-Oxooctadecanoyl-[acyl-carrier protein] | cytosol | 2.3.1.179, 2.3.1.41 | QNRV01000001_1_65 or QNRV01000004_1_17 | -
3-oxoacyl-[acyl-carrier-protein] reductase (n-C18:0) | H+ + NADPH + 3-Oxooctadecanoyl-[acyl-carrier protein] ⇌ NADP + R-3-Hydroxyoctadecanoyl-acyl-carrierprotein- | cytosol | 1.1.1.100 | QNRV01000001_1_66 or QNRV01000004_1_19 | -
3-hydroxyacyl-[acyl-carrier-protein] dehydratase (n-C18:0) | R-3-Hydroxyoctadecanoyl-acyl-carrierprotein- → H2O + trans-octadec-2-enoyl-[acyl-carrier protein] | cytosol | 4.2.1.59 | - | -
(3R)-3-Hydroxybutanoyl-[acyl-carrier-protein] hydro-lyase | (R)-3-Hydroxyoctanoyl-[acyl-carrier protein] → H2O + (2E)-Octenoyl-[acp] | cytosol | 2.3.1.85, 2.3.1.86 | QNRV01000002_1_2 or QNRV01000006_1_3 or QNRV01000006_1_4 or QNRV01000015_1_13 or QNRV01000027_1_21 or QNRV01000027_1_22 or QNRV01000045_1_9 | -
Octanoyl-[acyl-carrier protein]:malonyl-CoA C-acyltransferase(decarboxylating, oxoacyl- and enoyl-reducing) | H+ + NADH + (2E)-Octenoyl-[acp] → NAD + Octanoyl-ACP | cytosol | 2.3.1.85, 2.3.1.86 | QNRV01000002_1_2 or QNRV01000006_1_3 or QNRV01000006_1_4 or QNRV01000015_1_13 or QNRV01000019_1_58 or QNRV01000027_1_21 or QNRV01000027_1_22 or QNRV01000045_1_9 | -
Octanoyl-[acyl-carrier protein]:malonyl-[acyl-carrier-protein] C-acyltransferase (decarboxylating) | H+ + Octanoyl-ACP + Malonyl-acyl-carrierprotein- → CO2 + 3-oxodecanoyl-acp + ACP | cytosol | 2.3.1.179, 2.3.1.41 | QNRV01000001_1_65 or QNRV01000002_1_2 or QNRV01000004_1_17 or QNRV01000004_1_21 or QNRV01000006_1_3 or QNRV01000006_1_4 or QNRV01000015_1_13 or QNRV01000027_1_21 or QNRV01000027_1_22 or QNRV01000045_1_9 | -
(3R)-3-Hydroxydecanoyl-[acyl-carrier-protein]:NADP+ oxidoreductase | H+ + NADPH + 3-oxodecanoyl-acp → NADP + (R)-3-Hydroxydecanoyl-[acyl-carrier protein] | cytosol | 2.3.1.85, 2.3.1.86 | QNRV01000001_1_66 or QNRV01000002_1_2 or QNRV01000004_1_19 or QNRV01000006_1_3 or QNRV01000006_1_4 or QNRV01000015_1_13 or QNRV01000027_1_21 or QNRV01000027_1_22 or QNRV01000045_1_9 | -
(3R)-3-Hydroxybutanoyl-[acyl-carrier-protein] hydro-lyase | (R)-3-Hydroxydecanoyl-[acyl-carrier protein] ⇌ H2O + (2E)-Decenoyl-[acp] | cytosol | 2.3.1.85, 2.3.1.86 | QNRV01000002_1_2 or QNRV01000006_1_3 or QNRV01000006_1_4 or QNRV01000015_1_13 or QNRV01000027_1_21 or QNRV01000027_1_22 or QNRV01000045_1_9 | -
Decanoyl-[acyl-carrier protein]:malonyl-CoA C-acyltransferase(decarboxylating, oxoacyl- and enoyl-reducing) | H+ + NADH + (2E)-Decenoyl-[acp] → NAD + Decanoyl-ACP | cytosol | 2.3.1.85, 2.3.1.86 | QNRV01000002_1_2 or QNRV01000006_1_3 or QNRV01000006_1_4 or QNRV01000015_1_13 or QNRV01000019_1_58 or QNRV01000027_1_21 or QNRV01000027_1_22 or QNRV01000045_1_9 | -
Decanoyl-[acyl-carrier protein]:malonyl-[acyl-carrier-protein] C-acyltransferase (decarboxylating) | H+ + Decanoyl-ACP + Malonyl-acyl-carrierprotein- → CO2 + 3-oxododecanoyl-acp + ACP | cytosol | 2.3.1.179, 2.3.1.41 | QNRV01000001_1_65 or QNRV01000002_1_2 or QNRV01000004_1_17 or QNRV01000004_1_21 or QNRV01000006_1_3 or QNRV01000006_1_4 or QNRV01000015_1_13 or QNRV01000027_1_21 or QNRV01000027_1_22 or QNRV01000045_1_9 | -
(3R)-3-Hydroxydodecanoyl-[acyl-carrier-protein]:NADP+ oxidoreductase | NADP + D-3-Hydroxydodecanoyl-[acp] ⇌ H+ + NADPH + 3-oxododecanoyl-acp | cytosol | 2.3.1.85, 2.3.1.86 | QNRV01000001_1_66 or QNRV01000002_1_2 or QNRV01000004_1_19 or QNRV01000006_1_3 or QNRV01000006_1_4 or QNRV01000015_1_13 or QNRV01000027_1_21 or QNRV01000027_1_22 or QNRV01000045_1_9 | -
(3R)-3-Hydroxypalmitoyl-[acyl-carrier-protein] hydro-lyase | HMA ⇌ H2O + (2E)-Tetradecenoyl-[acp] | cytosol | 2.3.1.85, 2.3.1.86 | QNRV01000002_1_2 or QNRV01000006_1_3 or QNRV01000006_1_4 or QNRV01000015_1_13 or QNRV01000027_1_21 or QNRV01000027_1_22 or QNRV01000045_1_9 | -
Tetradecanoyl-[acyl-carrier protein]:malonyl-CoA C-acyltransferase(decarboxylating, oxoacyl- and enoyl-reducing) | H+ + NADH + (2E)-Tetradecenoyl-[acp] → NAD + Myristoyl-ACP | cytosol | 2.3.1.85, 2.3.1.86 | QNRV01000002_1_2 or QNRV01000006_1_3 or QNRV01000006_1_4 or QNRV01000015_1_13 or QNRV01000019_1_58 or QNRV01000027_1_21 or QNRV01000027_1_22 or QNRV01000045_1_9 | -
Tetradecanoyl-[acyl-carrier protein]:malonyl-[acyl-carrier-protein] C-acyltransferase (decarboxylating) | H+ + Myristoyl-ACP + Malonyl-acyl-carrierprotein- → CO2 + 3-oxohexadecanoyl-acp + ACP | cytosol | 2.3.1.179, 2.3.1.41 | QNRV01000001_1_65 or QNRV01000002_1_2 or QNRV01000004_1_17 or QNRV01000004_1_21 or QNRV01000006_1_3 or QNRV01000006_1_4 or QNRV01000015_1_13 or QNRV01000027_1_21 or QNRV01000027_1_22 or QNRV01000045_1_9 | -
(3R)-3-Hydroxypalmitoyl-[acyl-carrier-protein]:NADP+ oxidoreductase | NADP + R-3-hydroxypalmitoyl-acyl-carrierprotein- ⇌ H+ + NADPH + 3-oxohexadecanoyl-acp | cytosol | 2.3.1.85, 2.3.1.86 | QNRV01000001_1_66 or QNRV01000002_1_2 or QNRV01000004_1_19 or QNRV01000006_1_3 or QNRV01000006_1_4 or QNRV01000015_1_13 or QNRV01000027_1_21 or QNRV01000027_1_22 or QNRV01000045_1_9 | -
(3R)-3-Hydroxybutanoyl-[acyl-carrier protein]:NADP+ oxidoreductase | NADP + (R)-3-Hydroxybutanoyl-[acyl-carrier protein] ⇌ H+ + NADPH + Acetoacetyl-ACP | cytosol | 2.3.1.85, 2.3.1.86 | QNRV01000001_1_66 or QNRV01000002_1_2 or QNRV01000004_1_19 or QNRV01000006_1_3 or QNRV01000006_1_4 or QNRV01000015_1_13 or QNRV01000027_1_21 or QNRV01000027_1_22 or QNRV01000045_1_9 | -
Acyl-[acyl-carrier-protein]:malonyl-[acyl-carrier-protein] C-acyltransferase (decarboxylating) | H+ + Malonyl-acyl-carrierprotein- + Acetyl-ACP → CO2 + Acetoacetyl-ACP + ACP | cytosol | 2.3.1.179, 2.3.1.41 | QNRV01000001_1_65 or QNRV01000002_1_2 or QNRV01000004_1_17 or QNRV01000004_1_21 or QNRV01000006_1_3 or QNRV01000006_1_4 or QNRV01000015_1_13 or QNRV01000027_1_21 or QNRV01000027_1_22 or QNRV01000045_1_9 | -
4-methyl-3-oxo-hexanoyl-ACP:NADP+ oxidoreductase | H+ + NADPH + 4-methyl-3-oxo-hexanoyl-ACP ⇌ NADP + 4-methyl-3-hydroxy-hexanoyl-ACP | cytosol | 1.1.1.100 | QNRV01000001_1_66 or QNRV01000004_1_19 | -
6-methyl-3-oxo-octanoyl-ACP:NADP+ oxidoreductase | H+ + NADPH + 6-methyl-3-oxo-octanoyl-ACP ⇌ NADP + 6-methyl-3-hydroxy-octanoyl-ACP | cytosol | 1.1.1.100 | QNRV01000001_1_66 or QNRV01000004_1_19 | -
8-methyl-3-oxo-decanoyl-ACP:NADP+ oxidoreductase | H+ + NADPH + 8-methyl-3-oxo-decanoyl-ACP ⇌ NADP + 8-methyl-3-hydroxy-decanoyl-ACP | cytosol | 1.1.1.100 | QNRV01000001_1_66 or QNRV01000004_1_19 | -
10-methyl-3-oxo-dodecanoyl-ACP:NADP+ oxidoreductase | H+ + NADPH + 10-methyl-3-oxo-dodecanoyl-ACP ⇌ NADP + 10-methyl-3-hydroxy-dodecanoyl-ACP | cytosol | 1.1.1.100 | QNRV01000001_1_66 or QNRV01000004_1_19 | -
12-methyl-3-oxo-tetra-decanoyl-ACP:NADP+ oxidoreductase | H+ + NADPH + 12-methyl-3-oxo-tetra-decanoyl-ACP ⇌ NADP + 12-methyl-3-hydroxy-tetra-decanoyl-ACP | cytosol | 1.1.1.100 | QNRV01000001_1_66 or QNRV01000004_1_19 | -
14-methyl-3-oxo-hexa-decanoyl-ACP:NADP+ oxidoreductase | H+ + NADPH + 14-methyl-3-oxo-hexa-decanoyl-ACP ⇌ NADP + 14-methyl-3-hydroxy-hexa-decanoyl-ACP | cytosol | 1.1.1.100 | QNRV01000001_1_66 or QNRV01000004_1_19 | -
5-methyl-3-oxo-hexanoyl-ACP:NADP+ oxidoreductase | H+ + NADPH + 5-methyl-3-oxo-hexanoyl-ACP ⇌ NADP + 5-methyl-3-hydroxy-hexanoyl-ACP | cytosol | 1.1.1.100 | QNRV01000001_1_66 or QNRV01000004_1_19 | -
7-methyl-3-oxo-octanoyl-ACP:NADP+ oxidoreductase | H+ + NADPH + 7-methyl-3-oxo-octanoyl-ACP ⇌ NADP + 7-methyl-3-hydroxy-octanoyl-ACP | cytosol | 1.1.1.100 | QNRV01000001_1_66 or QNRV01000004_1_19 | -
9-methyl-3-oxo-decanoyl-ACP:NADP+ oxidoreductase | H+ + NADPH + 9-methyl-3-oxo-decanoyl-ACP ⇌ NADP + 9-methyl-3-hydroxy-decanoyl-ACP | cytosol | 1.1.1.100 | QNRV01000001_1_66 or QNRV01000004_1_19 | -
11-methyl-3-oxo-dodecanoyl-ACP:NADP+ oxidoreductase | H+ + NADPH + 11-methyl-3-oxo-dodecanoyl-ACP ⇌ NADP + 11-methyl-3-hydroxy-dodecanoyl-ACP | cytosol | 1.1.1.100 | QNRV01000001_1_66 or QNRV01000004_1_19 | -
13-methyl-3-oxo-tetra-decanoyl-ACP:NADP+ oxidoreductase | H+ + NADPH + 13-methyl-3-oxo-tetra-decanoyl-ACP ⇌ NADP + 13-methyl-3-hydroxy-tetra-decanoyl-ACP | cytosol | 1.1.1.100 | QNRV01000001_1_66 or QNRV01000004_1_19 | -
15-methyl-3-oxo-hexa-decanoyl-ACP:NADP+ oxidoreductase | H+ + NADPH + 15-methyl-3-oxo-hexa-decanoyl-ACP ⇌ NADP + 15-methyl-3-hydroxy-hexa-decanoyl-ACP | cytosol | 1.1.1.100 | QNRV01000001_1_66 or QNRV01000004_1_19 | -
4-methyl-3-oxo-pentanoyl-ACP:NADP+ oxidoreductase | H+ + NADPH + 4-methyl-3-oxo-pentanoyl-ACP ⇌ NADP + 4-methyl-3-hydroxy-pentanoyl-ACP | cytosol | 1.1.1.100 | QNRV01000001_1_66 or QNRV01000004_1_19 | -
6-methyl-3-oxo-heptanoyl-ACP:NADP+ oxidoreductase | H+ + NADPH + 6-methyl-3-oxo-heptanoyl-ACP ⇌ NADP + 6-methyl-3-hydroxy-heptanoyl-ACP | cytosol | 1.1.1.100 | QNRV01000001_1_66 or QNRV01000004_1_19 | -
8-methyl-3-oxo-nonanoyl-ACP:NADP+ oxidoreductase | H+ + NADPH + 8-methyl-3-oxo-nonanoyl-ACP ⇌ NADP + 8-methyl-3-hydroxy-nonanoyl-ACP | cytosol | 1.1.1.100 | QNRV01000001_1_66 or QNRV01000004_1_19 | -
10-methyl-3-oxo-undecanoyl-ACP:NADP+ oxidoreductase | H+ + NADPH + 10-methyl-3-oxo-undecanoyl-ACP ⇌ NADP + 10-methyl-3-hydroxy-undecanoyl-ACP | cytosol | 1.1.1.100 | QNRV01000001_1_66 or QNRV01000004_1_19 | -
12-methyl-3-oxo-tridecanoyl-ACP:NADP+ oxidoreductase | H+ + NADPH + 12-methyl-3-oxo-tridecanoyl-ACP ⇌ NADP + 12-methyl-3-hydroxy-tridecanoyl-ACP | cytosol | 1.1.1.100 | QNRV01000001_1_66 or QNRV01000004_1_19 | -
14-methyl-3-oxo-pentadecanoyl-ACP:NADP+ oxidoreductase | H+ + NADPH + 14-methyl-3-oxo-pentadecanoyl-ACP ⇌ NADP + 14-methyl-3-hydroxy-pentadecanoyl-ACP | cytosol | 1.1.1.100 | QNRV01000001_1_66 or QNRV01000004_1_19 | -
3-Hydroxyoctodecanoyl-ACP:NADP+ oxidoreductase | H+ + NADPH + 3-Oxooctodecanoyl-ACP ⇌ NADP + 3-Hydroxyoctodecanoyl-ACP | cytosol | 1.1.1.100 | QNRV01000001_1_66 or QNRV01000004_1_19 | -
acyl-[acyl-carrier-protein]:NAD+ oxidoreductase | H+ + NADH + trans-2,3-Dehydroacyl-[acyl-carrier protein] → NAD + Acyl-[acyl-carrier protein] | cytosol | 1.3.1.9 | QNRV01000019_1_58 | -
(3R)-3-Hydroxypalmitoyl-[acyl-carrier protein] hydro-lyase | R-3-hydroxypalmitoyl-acyl-carrierprotein- ⇌ H2O + 2-Hexadecenoyl-[acyl-carrier protein] | cytosol | 4.2.1.59 | - | -
rxn07579 | H+ + NADH + (2E)-Octadecenoyl-[acp] → NAD + Stearoyl-[acyl-carrier protein] | cytosol | 1.3.1.9 | QNRV01000019_1_58 | -
3-oxoacyl-[acyl-carrier-protein] synthase (n-C12:1) | H+ + Malonyl-acyl-carrierprotein- + cis-dec-3-enoyl-[acyl-carrier protein] → CO2 + ACP + 3-oxo-cis-dodec-5-enoyl-[acyl-carrier protein] | cytosol | 2.3.1.179, 2.3.1.41 | QNRV01000001_1_65 or QNRV01000004_1_17 | -
3-oxoacyl-[acyl-carrier-protein] reductase (n-C12:1) | H+ + NADPH + 3-oxo-cis-dodec-5-enoyl-[acyl-carrier protein] ⇌ NADP + (R)-3-hydroxy-cis-dodec-5-enoyl-[acyl-carrier protein] | cytosol | 1.1.1.100 | QNRV01000001_1_66 or QNRV01000004_1_19 | -
3-hydroxyacyl-[acyl-carrier-protein] dehydratase (n-C12:1) | (R)-3-hydroxy-cis-dodec-5-enoyl-[acyl-carrier protein] → H2O + trans-3-cis-5-dodecenoyl-[acyl-carrier protein] | cytosol | 4.2.1.59 | - | -
enoyl-[acyl-carrier-protein] reductase (NADH) (n-C12:1) | H+ + NADH + trans-3-cis-5-dodecenoyl-[acyl-carrier protein] ⇌ NAD + cis-dodec-5-enoyl-[acyl-carrier protein] | cytosol | 1.3.1.9 | QNRV01000019_1_58 | -
3-oxoacyl-[acyl-carrier-protein] synthase (n-C14:1) | H+ + Malonyl-acyl-carrierprotein- + cis-dodec-5-enoyl-[acyl-carrier protein] → CO2 + ACP + 3-oxo-cis-myristol-7-eoyl-[acyl-carrier protein] | cytosol | 2.3.1.179, 2.3.1.41 | QNRV01000001_1_65 or QNRV01000004_1_17 | -
3-oxoacyl-[acyl-carrier-protein] reductase (n-C14:1) | H+ + NADPH + 3-oxo-cis-myristol-7-eoyl-[acyl-carrier protein] ⇌ NADP + (R)-3-hydroxy-cis-myristol-7-eoyl-[acyl-carrier protein] | cytosol | 1.1.1.100 | QNRV01000001_1_66 or QNRV01000004_1_19 | -
3-hydroxyacyl-[acyl-carrier-protein] dehydratase (n-C14:1) | (R)-3-hydroxy-cis-myristol-7-eoyl-[acyl-carrier protein] → H2O + trans-3-cis-7-myristoleoyl-[acyl-carrier protein] | cytosol | 4.2.1.59 | - | -
enoyl-[acyl-carrier-protein] reductase (NADH) (n-C14:1) | H+ + NADH + trans-3-cis-7-myristoleoyl-[acyl-carrier protein] ⇌ NAD + Tetradecenoyl-ACP | cytosol | 1.3.1.9 | QNRV01000019_1_58 | -
3-oxoacyl-[acyl-carrier-protein] synthase (n-C16:1) | H+ + Malonyl-acyl-carrierprotein- + Tetradecenoyl-ACP → CO2 + ACP + 3-oxo-cis-palm-9-eoyl-[acyl-carrier protein] | cytosol | 2.3.1.179, 2.3.1.41 | QNRV01000001_1_65 or QNRV01000004_1_17 | -
3-oxoacyl-[acyl-carrier-protein] reductase (n-C16:1) | H+ + NADPH + 3-oxo-cis-palm-9-eoyl-[acyl-carrier protein] ⇌ NADP + (R)-3-hydroxy-cis-palm-9-eoyl-[acyl-carrier protein] | cytosol | 1.1.1.100 | QNRV01000001_1_66 or QNRV01000004_1_19 | -
3-hydroxyacyl-[acyl-carrier-protein] dehydratase (n-C16:1) | (R)-3-hydroxy-cis-palm-9-eoyl-[acyl-carrier protein] → H2O + trans-3-cis-9-palmitoleoyl-[acyl-carrier protein] | cytosol | 4.2.1.59 | - | -
enoyl-[acyl-carrier-protein] reductase (NADH) (n-C16:1) | H+ + NADH + trans-3-cis-9-palmitoleoyl-[acyl-carrier protein] ⇌ NAD + Hexadecenoyl-ACP | cytosol | 1.3.1.9 | QNRV01000019_1_58 | -
3-oxoacyl-[acyl-carrier-protein] synthase (n-C18:1) | H+ + Malonyl-acyl-carrierprotein- + Hexadecenoyl-ACP → CO2 + ACP + 3-oxo-cis-vacc-11-enoyl-[acyl-carrier protein] | cytosol | 2.3.1.179, 2.3.1.41 | QNRV01000001_1_65 or QNRV01000004_1_17 | -
3-oxoacyl-[acyl-carrier-protein] reductase (n-C18:1) | H+ + NADPH + 3-oxo-cis-vacc-11-enoyl-[acyl-carrier protein] ⇌ NADP + (R)-3-hydroxy-cis-vacc-11-enoyl-[acyl-carrier protein] | cytosol | 1.1.1.100 | QNRV01000001_1_66 or QNRV01000004_1_19 | -
3-hydroxyacyl-[acyl-carrier-protein] dehydratase (n-C18:1) | (R)-3-hydroxy-cis-vacc-11-enoyl-[acyl-carrier protein] → H2O + trans-3-cis-11-vacceoyl-[acyl-carrier protein] | cytosol | 4.2.1.59 | - | -
enoyl-[acyl-carrier-protein] reductase (NADH) (n-C18:1) | H+ + NADH + trans-3-cis-11-vacceoyl-[acyl-carrier protein] ⇌ NAD + Octadecenoyl-ACP | cytosol | 1.3.1.9 | QNRV01000019_1_58 | -
b-ketoacyl synthetase (Iso-C14:0) | 12 H+ + 8 NADPH + 4 Malonyl-acyl-carrierprotein- + Iso-C6:0 ACP → 4 H2O + 8 NADP + 4 CO2 + 4 ACP + Iso-C14:0 ACP | cytosol | 2.3.1.179, 2.3.1.41 | QNRV01000001_1_65 or QNRV01000004_1_17 | -
b-ketoacyl synthetase (Iso-C15:0) | 12 H+ + 8 NADPH + 4 Malonyl-acyl-carrierprotein- + Iso-C7:0 ACP → 4 H2O + 8 NADP + 4 CO2 + 4 ACP + iso-C15:0 ACP | cytosol | 2.3.1.179, 2.3.1.41 | QNRV01000001_1_65 or QNRV01000004_1_17 | -
b-ketoacyl synthetase (C15:0) | 15 H+ + 10 NADPH + 5 Malonyl-acyl-carrierprotein- + Fatty Acid (n-C5:0 ACP) → 5 H2O + 10 NADP + 5 CO2 + 5 ACP + pentadecanoyl-ACP (n-C15:0ACP) | cytosol | 2.3.1.179, 2.3.1.41 | QNRV01000001_1_65 or QNRV01000004_1_17 | -
b-ketoacyl synthetase (Iso-C16:0) | 15 H+ + 10 NADPH + 5 Malonyl-acyl-carrierprotein- + Iso-C6:0 ACP → 5 H2O + 10 NADP + 5 CO2 + 5 ACP + Iso-C16:0 ACP | cytosol | 2.3.1.179, 2.3.1.41 | QNRV01000001_1_65 or QNRV01000004_1_17 | -
b-ketoacyl synthetase (C17:0) | 18 H+ + 12 NADPH + 6 Malonyl-acyl-carrierprotein- + Fatty Acid (n-C5:0 ACP) → 6 H2O + 12 NADP + 6 CO2 + 6 ACP + heptadecanoyl-ACP (n-C17:0ACP) | cytosol | 2.3.1.179, 2.3.1.41 | QNRV01000001_1_65 or QNRV01000004_1_17 | -

Genes: QNRV01000002_1_2, QNRV01000006_1_3, QNRV01000006_1_4, QNRV01000015_1_13, QNRV01000019_1_58, QNRV01000027_1_21, QNRV01000027_1_22, QNRV01000045_1_9, QNRV01000001_1_66, QNRV01000004_1_19, QNRV01000001_1_65, QNRV01000004_1_17, QNRV01000004_1_21

Subsystem: (5Z)-dodecenoate biosynthesis I